GCA_000828055.2 (dienerlab/2026_strain_course): (S)-lactate fermentation to propanoate, acetate and hydrogen
Organism: an organism or community that the file does not name
19 reactions and 38 genes.

- ATP + Acetate <-> ADP + Acetylphosphate in the cytosol. ATP:acetate phosphotransferase (EC 2.7.2.15, 2.7.2.1), encoded by CP010523_2_1317 or CP010523_2_1318 or CP010523_2_1424 or CP010523_2_1820 or CP010523_2_1908 or CP010523_2_889. KEGG R00315; MetaNetX MNXR95269.
- Phosphate + Acetyl-CoA <-> CoA + Acetylphosphate in the cytosol. acetyl-CoA:phosphate acetyltransferase (EC 2.3.1.8), encoded by CP010523_2_1320 or CP010523_2_1423 or CP010523_2_899. KEGG R00230; MetaNetX MNXR103319.
- NAD + L-Malate <-> H+ + NADH + Oxaloacetate in the cytosol. (S)-malate:NAD+ oxidoreductase (EC 1.1.1.37), encoded by CP010523_2_461. KEGG R00342; MetaNetX MNXR101439.
- NAD + L-Lactate <-> H+ + Pyruvate + NADH in the cytosol. (S)-Lactate:NAD+ oxidoreductase (EC 1.1.1.27), encoded by CP010523_2_2113 or CP010523_2_2601. KEGG R00703; MetaNetX MNXR101040.
- Pyruvate + CoA -> Acetyl-CoA + Formate in the cytosol. Acetyl-CoA:formate C-acetyltransferase (EC 2.3.1.54), encoded by CP010523_2_1909 or CP010523_2_3369 or CP010523_2_3442 or CP010523_2_3518 or CP010523_2_4501. KEGG R00212; MetaNetX MNXR102514.
- H+ + Formate -> CO2 + H2 in the cytosol. Formate-hydrogen lyase, encoded by CP010523_2_1035 and CP010523_2_1036 and CP010523_2_1037 and CP010523_2_1038 and CP010523_2_1040. MetaNetX MNXR99594.
- L-Malate <-> H2O + Fumarate in the cytosol. (S)-malate hydro-lyase (fumarate-forming) (EC 4.2.1.2), encoded by CP010523_2_2705 or CP010523_2_2735 or CP010523_2_2736 or CP010523_2_4713. KEGG R01082; MetaNetX MNXR99705.
- Fumarate + Menaquinol 8 -> Succinate + Menaquinone 8 in the cytosol. fumarate reductase (EC 1.3.5.1), encoded by (CP010523_2_1216 or CP010523_2_3639 or CP010523_2_4688 or CP010523_2_4689) and CP010523_2_4690 and CP010523_2_4691.
- Succinate + Ubiquinone-8 -> Fumarate + Ubiquinol-8 in the cytosol. fumarate reductase complex (i.e. FRD, involved in anaerobic respiration, repressed in aerobic respiration) (EC 1.3.5.1), encoded by (CP010523_2_1216 or CP010523_2_3639 or CP010523_2_4688 or CP010523_2_4689) and CP010523_2_4690 and CP010523_2_4691.
- Fumarate + 2-Demethylmenaquinol 8 -> Succinate + 2-Demethylmenaquinone 8 in the cytosol. fumarate reductase (EC 1.3.5.1), encoded by (CP010523_2_1216 or CP010523_2_3639 or CP010523_2_4688 or CP010523_2_4689) and CP010523_2_4690 and CP010523_2_4691.
- Succinate + Ubiquinone-6 -> Fumarate + Ubiquinol-6 in the cytosol. Succinic dehydrogenase (EC 1.3.5.1), encoded by (CP010523_2_1216 or CP010523_2_3639 or CP010523_2_4688 or CP010523_2_4689) and CP010523_2_4690 and CP010523_2_4691.
- Fumarate + Menaquinol6 -> Succinate + Menaquinone6 in the cytosol. fumarate reductase (EC 1.3.5.1), encoded by (CP010523_2_1216 or CP010523_2_3639 or CP010523_2_4688 or CP010523_2_4689) and CP010523_2_4690 and CP010523_2_4691.
- Fumarate [cytosol] + mql7 [extracellular space] <-> Succinate [cytosol] + Menaquinone 7 [extracellular space]. succinate dehydrogenase (menaquinol 7:0 proton) (EC 1.3.5.1), encoded by (CP010523_2_1216 or CP010523_2_3639 or CP010523_2_4688 or CP010523_2_4689) and CP010523_2_4690 and CP010523_2_4691.
- Fumarate [cytosol] + methymenaquinol 7 [extracellular space] -> Succinate [cytosol] + methylmenaquinone 7 [extracellular space]. succinate dehydrogenase (methylmenaquinol 7: 0proton) (EC 1.3.5.1), encoded by (CP010523_2_1216 or CP010523_2_3639 or CP010523_2_4688 or CP010523_2_4689) and CP010523_2_4690 and CP010523_2_4691.
- ATP + Propionate <-> ADP + Propionyl phosphate in the cytosol. ATP:propanoate phosphotransferase (EC 2.7.2.15, 2.7.2.1), encoded by CP010523_2_1317 or CP010523_2_1318 or CP010523_2_1424 or CP010523_2_1820 or CP010523_2_1908 or CP010523_2_889. KEGG R01353; MetaNetX MNXR106946.
- NAD + 3-Mercaptolactate <-> H+ + NADH + Mercaptopyruvate in the cytosol. 3-Mercaptolactate:NAD+ oxidoreductase (EC 1.1.1.27), encoded by CP010523_2_2113 or CP010523_2_2601. KEGG R03104; MetaNetX MNXR107949.
- NAD + 3-(3,5-Diiodo-4-hydroxyphenyl)lactate <-> H+ + NADH + 3,5-Diiodo-4-hydroxyphenylpyruvate in the cytosol. 3-(3,5-Diiodo-4-hydroxyphenyl)lactate:NAD+ oxidoreductase (EC 1.1.1.37), encoded by CP010523_2_461. KEGG R03431; MetaNetX MNXR108165.
- CoA + 2-Oxobutyrate -> Formate + Propionyl-CoA in the cytosol. propanoyl-CoA:formate C-propanoyltransferase (EC 2.3.1.-, 2.3.1.54), encoded by CP010523_2_1909 or CP010523_2_3442. KEGG R06987; MetaNetX MNXR102135.
- H+ + L-methylmalonyl-CoA -> CO2 + Propionyl-CoA in the cytosol. methylmalonyl-CoA carboxy-lyase (EC 4.1.1.9), encoded by CP010523_2_4350 or CP010523_2_469 or CP010523_2_1863 or CP010523_2_2451 or CP010523_2_2688 or CP010523_2_3283.

Genes: CP010523_2_1909, CP010523_2_3369, CP010523_2_3442, CP010523_2_3518, CP010523_2_4501, CP010523_2_1320, CP010523_2_1423, CP010523_2_899, CP010523_2_1317, CP010523_2_1318, CP010523_2_1424, CP010523_2_1820, CP010523_2_1908, CP010523_2_889, CP010523_2_461, CP010523_2_2113, CP010523_2_2601, CP010523_2_2705, CP010523_2_2735, CP010523_2_2736, CP010523_2_4713, CP010523_2_1035, CP010523_2_1036, CP010523_2_1037, CP010523_2_1038, CP010523_2_1040, CP010523_2_1216, CP010523_2_3639, CP010523_2_4688, CP010523_2_4689, CP010523_2_4690, CP010523_2_4691, CP010523_2_4350, CP010523_2_469, CP010523_2_1863, CP010523_2_2451, CP010523_2_2688, CP010523_2_3283